One subsystem of Lactobacillus composti DSM 18527 = JCM 14202 (Tjmoutinho/Lactobacillus), a genome-scale metabolic model of Agrilactobacillus composti DSM 18527 = JCM 14202: 4 reactions and 3 genes.
The model file names no subsystems; reactions are grouped by the subsystem or pathway that their identifiers have in BiGG, VMH, KEGG or MetaCyc, so a group may be only a fragment of its pathway.

1. 3alpha,7alpha,12alpha-trihydroxy-5beta-cholanoyl-CoA:propanoyl-CoA C-acyltransferase, EC 2.3.1.176
   Propionyl-CoA + Choloyl-CoA <=> CoA + 3alpha,7alpha,12alpha-Trihydroxy-5beta-24-oxocholestanoyl-CoA  (cytosol)
   Genes: 1423734_._3_._peg_._3153 or 1423734_._3_._peg_._983

2. 3alpha,7alpha,12alpha,24-tetrahydroxy-5beta-cholestanoyl-CoA:NAD+ oxidoreductase, EC 1.1.1.35
   NAD + 3alpha,7alpha,12alpha,24-Tetrahydroxy-5beta-cholestanoyl-CoA <=> NADH + H+ + 3alpha,7alpha,12alpha-Trihydroxy-5beta-24-oxocholestanoyl-CoA  (cytosol)
   Genes: 1423734_._3_._peg_._1405

3. 3alpha,7alpha,24-trihydroxy-5beta-cholestanoyl-CoA:NAD+ oxidoreductase, EC 1.1.1.35
   NAD + 3alpha,7alpha,24-Trihydroxy-5beta-cholestanoyl-CoA <=> NADH + H+ + 3alpha,7alpha-Dihydroxy-5beta-24-oxocholestanoyl-CoA  (cytosol)
   Genes: 1423734_._3_._peg_._1405

4. Propanoyl-CoA:acetyl-CoA C-acyltransferase, EC 2.3.1.176
   Propionyl-CoA + Chenodeoxycholoyl-CoA <=> CoA + 3alpha,7alpha-Dihydroxy-5beta-24-oxocholestanoyl-CoA  (cytosol)
   Genes: 1423734_._3_._peg_._3153 or 1423734_._3_._peg_._983

Genes: 1423734_._3_._peg_._3153, 1423734_._3_._peg_._983, 1423734_._3_._peg_._1405

Subsystem: Primary bile acid biosynthesis